Pathway: Pyruvate metabolism - Bordetella pertussis Tohama I
KEGG pathway bpe00620
Organism: Bordetella pertussis Tohama I (Prokaryotes > Bacteria > Betaproteobacteria > Bordetella)
Derived from the reference map by orthology, which does not show that the pathway is active here.
Class: Metabolism > Carbohydrate metabolism

Pyruvate oxidation, pyruvate => acetyl-CoA (module M00307, complete in this genome):
1. Pyruvate + Thiamin diphosphate => 2-(alpha-Hydroxyethyl)thiamine diphosphate. Pyruvate + Thiamin diphosphate <=> 2-(alpha-Hydroxyethyl)thiamine diphosphate + CO2 (R00014, EC 1.2.4.1). Catalysed by pyruvate dehydrogenase E1 component: aceE (BP0993), aceE (BP1121).
2. 2-(alpha-Hydroxyethyl)thiamine diphosphate + Enzyme N6-(lipoyl)lysine <=> [Dihydrolipoyllysine-residue acetyltransferase] S-acetyldihydrolipoyllysine + Thiamin diphosphate (R03270, EC 1.2.4.1). Catalysed by pyruvate dehydrogenase E1 component: aceE.
3. [Dihydrolipoyllysine-residue acetyltransferase] S-acetyldihydrolipoyllysine <=> Acetyl-CoA + Enzyme N6-(dihydrolipoyl)lysine. Acetyl-CoA + Enzyme N6-(dihydrolipoyl)lysine <=> CoA + [Dihydrolipoyllysine-residue acetyltransferase] S-acetyldihydrolipoyllysine (R02569, EC 2.3.1.12). Catalysed by pyruvate dehydrogenase E2 component (dihydrolipoyllysine-residue acetyltransferase): aceF (BP0994).
  Alternative to steps 1-3: Pyruvate => Acetyl-CoA. Pyruvate + CoA + NAD+ <=> Acetyl-CoA + CO2 + NADH + H+ (R00209, EC 1.2.1.104). Catalysed by pyruvate dehydrogenase E1 component: aceE; dihydrolipoyl dehydrogenase: BP1729, lpdA (BP0995), odhL (BP1126), lpdA (BP0618); pyruvate dehydrogenase E2 component (dihydrolipoyllysine-residue acetyltransferase): aceF.
4. Enzyme N6-(dihydrolipoyl)lysine <=> Enzyme N6-(lipoyl)lysine. Enzyme N6-(dihydrolipoyl)lysine + NAD+ <=> Enzyme N6-(lipoyl)lysine + NADH + H+ (R07618, EC 1.8.1.4). Catalysed by dihydrolipoyl dehydrogenase: BP1729, lpdA, odhL.

Phosphate acetyltransferase-acetate kinase pathway, acetyl-CoA => acetate (module M00579, complete in this genome):
1. Acetyl-CoA <=> Acetyl phosphate. Acetyl-CoA + Orthophosphate <=> CoA + Acetyl phosphate (R00230, EC 2.3.1.8). Catalysed by phosphate acetyltransferase: BP1004.
2. Acetyl phosphate <=> Acetate. ATP + Acetate <=> ADP + Acetyl phosphate (R00315, EC 2.7.2.1). Catalysed by acetate kinase: ackA (BP1003).

CAM (Crassulacean acid metabolism), dark (module M00168, complete in this genome):
1. Phosphoenolpyruvate + CO2 => Oxaloacetate. Orthophosphate + Oxaloacetate <=> H2O + Phosphoenolpyruvate + CO2 (R00345, EC 4.1.1.31). Catalysed by phosphoenolpyruvate carboxylase: ppc (BP0215).
2. Oxaloacetate <=> (S)-Malate. (S)-Malate + NAD+ <=> Oxaloacetate + NADH + H+ (R00342, EC 1.1.1.37). Catalysed by malate dehydrogenase: mdH (BP2365).

Further reactions:
  (S)-Malate <=> Pyruvate + CO2. (S)-Malate + NADP+ <=> Pyruvate + CO2 + NADPH + H+ (R00216, EC 1.1.1.40). Catalysed by malate dehydrogenase (oxaloacetate-decarboxylating)(NADP+): maeB (BP3456), maeB (BP1120), maeB (BP1064).
  Pyruvate <=> Phosphoenolpyruvate. ATP + Pyruvate + H2O <=> AMP + Phosphoenolpyruvate + Orthophosphate (R00199, EC 2.7.9.2). Catalysed by pyruvate, water dikinase: ppsA (BP1436).
  Phosphoenolpyruvate => Pyruvate. ATP + Pyruvate <=> ADP + Phosphoenolpyruvate (R00200, EC 2.7.1.40). Catalysed by pyruvate kinase: pykA (BP3333).
  Acetate <=> Acetyl adenylate. ATP + Acetate <=> Diphosphate + Acetyl adenylate (R00316, EC 6.2.1.1). Catalysed by acetyl-CoA synthetase: BP2377, BP2409.
  Acetyl adenylate <=> Acetyl-CoA. Acetyl adenylate + CoA <=> AMP + Acetyl-CoA (R00236, EC 6.2.1.1). Catalysed by acetyl-CoA synthetase: BP2377, BP2409.
  Acetyl-CoA => Acetoacetyl-CoA. 2 Acetyl-CoA <=> CoA + Acetoacetyl-CoA (R00238, EC 2.3.1.16, 2.3.1.9). Catalysed by acetyl-CoA C-acetyltransferase: BP0668, BP2059, BP0332, BP0447, BP0422, BP2099.
  Acetyl-CoA => (S)-Malate. (S)-Malate + CoA <=> Acetyl-CoA + H2O + Glyoxylate (R00472, EC 2.3.3.9). Catalysed by malate synthase: glcB (BP3680).
  Acetate <=> Acetyl-CoA. Succinyl-CoA + Acetate <=> Acetyl-CoA + Succinate (R10343, EC 2.8.3.18). Catalysed by succinyl-CoA:acetate CoA-transferase: BP2031.
  Acetyl-CoA => Malonyl-CoA. ATP + Acetyl-CoA + HCO3- <=> ADP + Orthophosphate + Malonyl-CoA (R00742, EC 6.4.1.2). Catalysed by acetyl-CoA carboxylase, biotin carboxylase subunit: fabG (BP2996), accC (BP0889); acetyl-CoA carboxylase carboxyl transferase subunit alpha: accA (BP1910); acetyl-CoA carboxylase carboxyl transferase subunit beta: accD (BP3591); acetyl-CoA carboxylase biotin carboxyl carrier protein: fabE (BP2997), BP0883.
  Acetyl-CoA => alpha-Isopropylmalate. alpha-Isopropylmalate + CoA <=> Acetyl-CoA + 3-Methyl-2-oxobutanoic acid + H2O (R01213, EC 2.3.3.13). Catalysed by 2-isopropylmalate synthase: leuA (BP0131).
  Pyruvate <=> (R)-Lactate. (R)-Lactate + Quinone <=> Pyruvate + Hydroquinone (R11591, EC 1.1.5.12). Catalysed by D-lactate dehydrogenase (quinone): dld (BP0651).
  (R)-Lactate => Pyruvate. (R)-Lactate + 2 Ferricytochrome c <=> Pyruvate + 2 Ferrocytochrome c + 2 H+ (R00197, EC 1.1.2.4). Catalysed by D-lactate dehydrogenase (cytochrome): BP2906.
  (R)-Lactate <=> Pyruvate. (R)-Lactate + NAD+ <=> Pyruvate + NADH + H+ (R00704, EC 1.1.1.28). Catalysed by D-lactate dehydrogenase (quinone): dld.
  Phosphoenolpyruvate => Pyruvate. Nucleoside triphosphate + Pyruvate <=> NDP + Phosphoenolpyruvate (R02320, EC 2.7.1.40). Catalysed by pyruvate kinase: pykA.
  Oxaloacetate => Pyruvate. Oxaloacetate + 2 Sodium cation <=> Pyruvate + CO2 + 2 Sodium cation (R12212, EC 7.2.4.2). Catalysed by oxaloacetate decarboxylase (Na+ extruding) subunit alpha: BP0884.
  (S)-Malate <=> Fumarate. (S)-Malate <=> Fumarate + H2O (R01082, EC 4.2.1.2). Catalysed by fumarate hydratase, class II: fumC (BP0248).
  (S)-Lactate => Pyruvate. (S)-Lactate + 2 Ferricytochrome c <=> Pyruvate + 2 Ferrocytochrome c + 2 H+ (R00196, EC 1.1.2.3). Catalysed by L-lactate dehydrogenase (cytochrome): lldD (BP1293), lldD (BP0484).
  (S)-Lactate <=> Pyruvate. (S)-Lactate + NAD+ <=> Pyruvate + NADH + H+ (R00703, EC 1.1.1.27). Catalysed by L-lactate dehydrogenase: ldh (BP0379).
  Acetaldehyde <=> Acetate. Acetaldehyde + NAD+ + H2O <=> Acetate + NADH + H+ (R00710, EC 1.2.1.3). Catalysed by aldehyde dehydrogenase (NAD+): BP0465.
  Acetaldehyde <=> Acetate. Acetaldehyde + NADP+ + H2O <=> Acetate + NADPH + H+ (R00711, EC 1.2.1.-). Catalysed by aldehyde dehydrogenase: acoD (BP2157).
  Ethanol <=> Acetaldehyde. Ethanol + NAD+ <=> Acetaldehyde + NADH + H+ (R00754, EC 1.1.1.1). Catalysed by alcohol dehydrogenase: BP2601, BP0777; S-(hydroxymethyl)glutathione dehydrogenase / alcohol dehydrogenase: adhI (BP3751).
  (R)-S-Lactoylglutathione => (R)-Lactate. (R)-S-Lactoylglutathione + H2O <=> Glutathione + (R)-Lactate (R01736, EC 3.1.2.6). Catalysed by hydroxyacylglutathione hydrolase: gloB (BP3213).
  (R)-Lactaldehyde <=> Methylglyoxal. (R)-Lactaldehyde + NAD+ <=> Methylglyoxal + NADH + H+ (R02527, EC 1.1.1.79). Catalysed by glyoxylate/hydroxypyruvate reductase: BP2304, BP0283.
  (R)-S-Lactoylglutathione <=> Methylglyoxal. (R)-S-Lactoylglutathione <=> Glutathione + Methylglyoxal (R02530, EC 4.4.1.5). Catalysed by lactoylglutathione lyase: gloA (BP0038).

Compounds on the reference map, across all species:
Pyruvate; Acetyl-CoA; Acetate; Oxaloacetate; Succinate; Formate; Thiamin diphosphate; Phosphoenolpyruvate; Malonyl-CoA; Acetaldehyde; Fumarate; (S)-Malate; (S)-Lactate; Acetyl phosphate; (R)-Lactate; Acetoacetyl-CoA; (S)-Lactaldehyde; Ethanol; Methylglyoxal; (R)-Lactaldehyde; (R)-2-Hydroxybutane-1,2,4-tricarboxylate; (R)-2-Ethylmalate; alpha-Isopropylmalate; Acetylenedicarboxylate; (R)-S-Lactoylglutathione; 2-Hydroxyethylenedicarboxylate; 2-(alpha-Hydroxyethyl)thiamine diphosphate; Acetyl adenylate; 2-Propylmalate; Enzyme N6-(lipoyl)lysine; Enzyme N6-(dihydrolipoyl)lysine; [Dihydrolipoyllysine-residue acetyltransferase] S-acetyldihydrolipoyllysine

Modules complete in this genome:
  Phosphate acetyltransferase-acetate kinase pathway, acetyl-CoA => acetate (M00579)
  CAM (Crassulacean acid metabolism), dark (M00168)
  Pyruvate oxidation, pyruvate => acetyl-CoA (M00307)

Related pathways:
  Glycolysis / Gluconeogenesis; Citrate cycle (TCA cycle); Fatty acid biosynthesis; Alanine, aspartate and glutamate metabolism; Glycine, serine and threonine metabolism; Valine, leucine and isoleucine biosynthesis; Lysine biosynthesis; Glyoxylate and dicarboxylate metabolism; Propanoate metabolism; Butanoate metabolism; Nicotinate and nicotinamide metabolism
